Organism: Homo sapiens
Category: Metabolic

## Summary
A triglyceride (TG, triacylglycerol, TAG, or triacylglyceride) is an ester derived from glycerol and three fatty acids. Triglycerides are the main constituents of body fat in humans and other animals, as well as vegetable fat. They are also present in the blood to enable the bidirectional transference of adipose fat and blood glucose from the liver, and are a major component of human skin oils. (Wikipedia) De novo biosynthesis of triglycerides is also known as the phosphatidic acid pathway, and it is mainly associated with the liver and adipose tissue. All membrane-localized enzymes are coloured dark green in the image. First, dihydroxyacetone phosphate (or glycerone phosphate) from glycolysis is used by the cytosolic enzyme glycerol-3-phosphate dehydrogenase [NAD(+)] to synthesize sn-glycerol 3-phosphate. Second, the mitochondrial outer membrane enzyme glycerol-3-phosphate acyltransferase esterifies an acyl-group to the sn-1 position of sn-glycerol 3-phosphate to form 1-acyl-sn-glycerol 3-phosphate (lysophosphatidic acid or LPA). The next three steps are localized to the endoplasmic reticulum membrane. The enzyme 1-acyl-sn-glycerol-3-phosphate acyltransferase converts LPA into phosphatidic acid (1,2-diacyl-sn-glycerol 3-phosphate) by esterifying an acyl-group to the sn-2 position of the glycerol backbone. Next, magnesium-dependent phosphatidate phosphatase catalyzes the conversion of phosphatidic acid into diacylglycerol. Last, the enzyme diacylglycerol O-acyltransferase synthesizes triacylglycerol from diacylglycerol and a fatty acyl-CoA.

## Steps
1. NADH + Dihydroxyacetone phosphate + Hydrogen Ion => NAD + Glycerol 3-phosphate; enzyme: Glycerol-3-phosphate dehydrogenase [NAD(+)], cytoplasmic (GPD1)
2. Anteisopentacosanoyl-CoA + Glycerol 3-phosphate => Coenzyme A + LPA(a-25:0/0:0); enzyme: Glycerol-3-phosphate acyltransferase 1, mitochondrial (GPAM)
3. LPA(a-25:0/0:0) + Isododecanoyl-CoA => Coenzyme A + PA(a-25:0/i-12:0); enzyme: 1-acyl-sn-glycerol-3-phosphate acyltransferase alpha (AGPAT1)
4. Water + PA(a-25:0/i-12:0) => DG(a-25:0/i-12:0/0:0) + Phosphate; enzyme: Phosphatidate phosphatase LPIN1 (LPIN1)
5. DG(a-25:0/i-12:0/0:0) + Palmityl-CoA => Coenzyme A + TG(a-25:0/i-12:0/16:0); enzyme: Diacylglycerol O-acyltransferase 1 (DGAT1)

## Linked pathways
Glycolysis via Dihydroxyacetone phosphate

## Proteins
Glycerol-3-phosphate acyltransferase 1, mitochondrial (GPAM, Q9HCL2); Glycerol-3-phosphate dehydrogenase [NAD(+)], cytoplasmic (GPD1, P21695); 1-acyl-sn-glycerol-3-phosphate acyltransferase alpha (AGPAT1, Q99943); Diacylglycerol O-acyltransferase 1 (DGAT1, O75907); Phosphatidate phosphatase LPIN1 (LPIN1, Q14693)

## Metabolites
Anteisopentacosanoyl-CoA; Coenzyme A; DG(a-25:0/i-12:0/0:0); Dihydroxyacetone phosphate; Glycerol 3-phosphate; Hydrogen Ion; Isododecanoyl-CoA; LPA(a-25:0/0:0); NAD; NADH; PA(a-25:0/i-12:0); Palmityl-CoA; Phosphate; TG(a-25:0/i-12:0/16:0); Water

## References
PMID 18238778, PMID 21873652, PMID 16214399, PMID 8944226, PMID 24549054, PMID 7772607, PMID 14702039, PMID 17974005

Pathway: De Novo Triacylglycerol Biosynthesis TG(a-25:0/i-12:0/16:0) (SMP0039263, PW040167)